Nicotinate and nicotinamide metabolism in an organism or community that the file does not name
Subsystem of 1121308.8.PATRIC.KEGGprot.bhi (csbl/cdifficile_diet_interactions), a genome-scale metabolic model of an organism or community that the file does not name. It holds 15 reactions and 17 genes.
The model file names no subsystems; reactions are grouped by the subsystem or pathway that their identifiers have in BiGG, VMH, KEGG or MetaCyc, so a group may be only a fragment of its pathway.
Gene identifiers with a prefix, such as cdf:CD630_07940, appear to be sequence matches in KEGG and can belong to other species.

- Deamido-NAD + ATP + NH3 => NAD + PPi + AMP + 2 H+ in the cytosol. Nad(+) Synthetase (EC 6.3.1.5, 6.3.5.1), encoded by cdf:CD630_07940.
- ATP + NAD <=> NADP + ADP + H+ in the cytosol. Rxnbwi-19.X (EC 2.7.1.23), encoded by cdf:CD630_10490.
- O2 + L-Aspartate => Iminoaspartate + H2O2 in the cytosol. L-Aspartate Oxidase (EC 1.4.3.16), encoded by cdf:CD630_23710.
- Glycerone-phosphate + Iminoaspartate => 2 H2O + Phosphate + H+ + Quinolinate in the cytosol. Quinolinate Synthase (EC 2.5.1.72), encoded by cdf:CD630_23720.
- Nicotinate D-ribonucleoside + Phosphate <=> Niacin + H+ + Ribose 1-phosphate in the cytosol. Nicotinate D-ribonucleoside:orthophosphate ribosyltransferase (EC 2.4.2.1), encoded by ols:Olsu_1422 or cdc:CD196_1084.
- H2O + NADP + Niacin <=> 6-Hydroxynicotinate + NADPH + H+ in the cytosol. nicotinate:NADP+ 6-oxidoreductase (hydroxylating) (EC 1.17.1.5), encoded by dor:Desor_1381.
- H2O + Nicotinamide <=> NH3 + Niacin in the cytosol. Nicotinamidase (EC 3.5.1.19, 3.5.1.4), encoded by fia:NA23_04480.
- PPi + Nicotinate ribonucleotide <=> PRPP + Niacin in the cytosol. Nicotinate Phosphoribosyltransferase (EC 2.4.2.11), encoded by cdf:CD630_35430 or aaxa:NCTC10138_01451.
- N-Ribosylnicotinamide + Phosphate <=> Nicotinamide + H+ + Ribose 1-phosphate in the cytosol. N-Ribosylnicotinamide:orthophosphate ribosyltransferase (EC 2.4.2.1), encoded by ols:Olsu_1422 or cdc:CD196_1084.
- Nicotinamide ribonucleotide + H2O <=> Phosphate + N-Ribosylnicotinamide in the cytosol. Nicotinamide ribonucleotide phosphohydrolase (EC 3.1.3.5), encoded by cdf:CD630_25370 or caqu:CAQU_08040 or tco:Theco_1499 or csh:Closa_3590.
- H2O + N-Ribosylnicotinamide => beta-D-Ribofuranose + H+ + Nicotinamide in the cytosol. N-ribosylnicotinamide ribohydrolase (EC 3.2.2.-, 3.2.2.1), encoded by cdc:CD196_1605.
- ATP + N-Ribosylnicotinamide <=> ADP + H+ + Nicotinamide ribonucleotide in the cytosol. ATP:N-ribosylnicotinamide 5'-phosphotransferase (EC 2.7.1.22), encoded by smf:Smon_0517.
- H2O + Nicotinamide ribonucleotide <=> NH3 + Nicotinate ribonucleotide in the cytosol. Nicotinamide-D-ribonucleotide amidohydrolase (EC 3.5.1.42), encoded by cdf:CD630_14090.
- H2O + Nicotinate ribonucleotide => Phosphate + Nicotinate D-ribonucleoside in the cytosol. Nicotinate D-ribonucleotide phosphohydrolase (EC 3.1.3.5), encoded by cdf:CD630_25370 or caqu:CAQU_08040 or tco:Theco_1499 or csh:Closa_3590.
- ATP + Nicotinamide ribonucleotide <=> NAD + PPi in the cytosol. ATP:nicotinamide-nucleotide adenylyltransferase (EC 2.7.7.1, 2.7.7.18), no gene assigned.

Genes: ols:Olsu_1422, cdc:CD196_1084, dor:Desor_1381, cdf:CD630_07940, cdf:CD630_25370, caqu:CAQU_08040, tco:Theco_1499, csh:Closa_3590, cdf:CD630_10490, fia:NA23_04480, cdf:CD630_23710, cdf:CD630_23720, cdf:CD630_14090, cdf:CD630_35430, aaxa:NCTC10138_01451, cdc:CD196_1605, smf:Smon_0517